Lactobacillus ruminis ATCC 25644 (Tjmoutinho/Lactobacillus): Steroid biosynthesis
Organism: Ligilactobacillus ruminis ATCC 25644
3 reactions and 1 gene.
The model file names no subsystems; reactions are grouped by the subsystem or pathway that their identifiers have in BiGG, VMH, KEGG or MetaCyc, so a group may be only a fragment of its pathway.

1. rxn07312, EC 2.1.1.41
   S-Adenosyl-L-methionine + Cycloartenol ⇌ S-Adenosyl-homocysteine + H+ + 24-Methylenecycloartanol  (cytosol)
   Genes: 525362_._12_._peg_._652

2. S-Adenosyl-L-methionine:zymosterol C-methyltransferase, EC 2.1.1.41
   S-Adenosyl-L-methionine + Zymosterol ⇌ S-Adenosyl-homocysteine + H+ + Fecosterol  (cytosol)
   Genes: 525362_._12_._peg_._652

3. (S)-2,3-Epoxysqualene mutase (cyclizing, lanosterol-forming), EC 5.4.99.7
   Lanosterol → Squalene 2,3-oxide  (cytosol)